D-Glutamine and D-glutamate metabolism in Escherichia coli O127:H6 (strain E2348/69 / EPEC)
Subsystem of Path2Models BMID000000140531, a genome-scale metabolic model of Escherichia coli O127:H6 (strain E2348/69 / EPEC). It holds 7 reactions and 24 genes.
The model assigns no subsystems; reactions are grouped by the KEGG pathway of their KEGG reaction, so a group may be only a fragment of its pathway. Arrows are two-way because the pipeline did not curate directions.

reaction | equation | compartment | EC | gene rule | PMID
L-Glutamine amidohydrolase | H2O + L-glutamine zwitterion <-> NH4(+) + L-glutamate | intracellular | 1.4.1.13, 1.4.7.1, 3.5.1.2, 3.5.1.38, 4.3.3.6, 6.3.5.4, 6.3.5.5 | E2348C_0420 or E2348C_1645 or E2348C_4176 or MetaCyc_GJAO_33_MONOMER or MetaCyc_GJAO_34_MONOMER or MetaCyc_GJAO_434_MONOMER or MetaCyc_GJAO_578_MONOMER or MetaCyc_GJAO_1699_MONOMER or MetaCyc_GJAO_3620_MONOMER or MetaCyc_GJAO_3621_MONOMER or MetaCyc_GJAO_4197_MONOMER | -
L-Glutamate:NADP+ oxidoreductase (deaminating) | H2O + NADP(+) + L-glutamate <-> H(+) + NH4(+) + 2-oxoglutarate + NADPH | intracellular | 1.4.1.13, 1.4.1.2, 1.4.1.3, 1.4.1.4 | E2348C_1889 or E2348C_0921 or E2348C_3491 or E2348C_3492 or MetaCyc_GJAO_1947_MONOMER or MetaCyc_GJAO_3620_MONOMER or MetaCyc_GJAO_3621_MONOMER | -
L-glutamate:NAD+ oxidoreductase (deaminating) | H2O + NAD(+) + L-glutamate <-> H(+) + NADH(2-) + NH4(+) + 2-oxoglutarate | intracellular | 1.4.1.2, 1.4.1.3, 1.4.1.4 | E2348C_1889 or E2348C_0921 or E2348C_3491 or E2348C_3492 | -
D-Glutamine amidohydrolase | NH4(+) + D-glutamate <-> D-glutamine + H2O | intracellular | 3.5.1.2, 3.5.1.35, 3.5.1.38 | E2348C_0420 or E2348C_1645 | -
glutamate racemase | L-glutamate <-> D-glutamate | intracellular | 5.1.1.3 | E2348C_4283 or E2348_P1_097 or MetaCyc_GJAO_4991_MONOMER or MetaCyc_GJAO_4446_MONOMER | -
UDP-N-acetylmuramoyl-L-alanine:D-glutamate ligase(ADP-forming) | H(+) + ADP + phosphate + UDP-N-acetylmuramoyl-L-alanyl-D-glutamate(4-) <-> UDP-N-acetylmuramoyl-L-alaninate(3-) + ATP + D-glutamate | intracellular | 6.3.2.9 | E2348C_0093 or MetaCyc_GJAO_95_MONOMER | -
UDP-N-acetylmuramate:L-alanine ligase (ADP-forming) | H(+) + UDP-N-acetylmuramoyl-L-alaninate(3-) + ADP + phosphate <-> ATP + L-alanine zwitterion + UDP-N-acetyl-alpha-D-muramate | intracellular | 6.3.2.8 | E2348C_0096 or MetaCyc_GJAO_98_MONOMER | -

Genes: E2348C_1889, E2348C_0921, E2348C_3491, E2348C_3492, MetaCyc_GJAO_1947_MONOMER, MetaCyc_GJAO_3620_MONOMER, MetaCyc_GJAO_3621_MONOMER, E2348C_0420, E2348C_1645, E2348C_4176, MetaCyc_GJAO_33_MONOMER, MetaCyc_GJAO_34_MONOMER, MetaCyc_GJAO_434_MONOMER, MetaCyc_GJAO_578_MONOMER, MetaCyc_GJAO_1699_MONOMER, MetaCyc_GJAO_4197_MONOMER, E2348C_0096, MetaCyc_GJAO_98_MONOMER, E2348C_0093, MetaCyc_GJAO_95_MONOMER, E2348C_4283, E2348_P1_097, MetaCyc_GJAO_4991_MONOMER, MetaCyc_GJAO_4446_MONOMER